One subsystem of AGORA2 Enterococcus faecium EnGen0314, a genome-scale metabolic model of Enterococcus faecium EnGen0314, version 2.01: 4 reactions and 3 genes.

1. Acetyl Coenzyme A C-Acetyltransferase, EC 2.3.1.9
   2 Acetyl-CoA <-> Acetoacetyl-CoA + CoA  (cytosol)

2. 5-(2-Formylethyl)-4,6-dihydroxypicolinate: NADP+ Oxidoreductase
   5-(beta-Formylethyl)-4,6-dihydroxypicolinate + H2O + NADP+ <-> 5-(beta-Carboxyethyl)-4,6-dihydroxypicolinate + 2 H+ + NADPH  (cytosol)
   Genes: E6A31_RS02070 [WP_002286873.1] or UKE_RS17565

3. 5-(2-Formylethyl)-4,6-dihydroxypicolinate: NAD+ Oxidoreductase
   5-(beta-Formylethyl)-4,6-dihydroxypicolinate + H2O + NAD+ <-> 5-(beta-Carboxyethyl)-4,6-dihydroxypicolinate + 2 H+ + NADH  (cytosol)
   Genes: E6A31_RS02070 [WP_002286873.1] or UKE_RS17565

4. Catalase, EC 1.11.1.6
   2 3-hydroxyanthranilate + 4 O2 -> Cinnavalininate + 2 Hydrogen peroxide + 4 H+ + 2 superoxide  (cytosol)
   Genes: UKE_RS17360

Subsystem: Tryptophan metabolism